model_lp7 (SystemsBioinformatics/pub-data), a genome-scale metabolic model of Lactiplantibacillus plantarum WCFS1: subsystems with one or two reactions

- 2-Phenylacetamide + H2O ⇌ Ammonia + Phenylacetic acid in the C 00001. R02540 (2-Phenylacetamide+H2O<=>Phenylaceticacid+Ammonia), encoded by lp_0433.
- Acrylic acid + Ammonia ⇌ Acrylamide + H2O in the C 00001. R05551 (Acrylicacid+Ammonia<=>Acrylamide+H2O), encoded by lp_0433.
Subsystem: Styrene degradation

- 3-Hexenal + H+ + NADH ⇌ NAD+ + 3-Hexenol in the C 00001. R10783 (3-Hexenal+NADH+H+<=>3-Hexenol+NAD+), encoded by lp_2873 or lp_2346 or lp_1521 or lp_1665.
Subsystem: alpha-Linolenic acid metabolism

- 15(S)-HPETE + 2 Glutathione ⇌ (15S)-15-Hydroxy-5,8,11-cis-13-trans-eicosatetraenoate + Glutathione disulfide + H2O in the C 00001. R07035 (2Glutathione+15(S)-HPETE<=>Glutathionedisulfide+(15S)-15-Hydroxy-5,8,11-cis-13-trans-eicosatetraenoate+H2O), encoded by lp_0220.
- 5(S)-HPETE + 2 Glutathione ⇌ 5(S)-HETE + Glutathione disulfide + H2O in the C 00001. R07034 (2Glutathione+5(S)-HPETE<=>Glutathionedisulfide+5(S)-HETE+H2O), encoded by lp_0220.
Subsystem: Arachidonic acid metabolism

- (S)-2,3,4,5-Tetrahydropyridine-2-carboxylate + H2O ⇌ L-2-Aminoadipate 6-semialdehyde in the C 00001. R02317 ((S)-2,3,4,5-Tetrahydropyridine-2-carboxylate+H2O<=>L-2-Aminoadipate6-semialdehyde), no gene assigned.
- L-Phenylalanine + 2-Oxoglutarate ⇌ Phenylpyruvate + L-Glutamate in the C 00001. R00694 (L-Phenylalanine+2-Oxoglutarate<=>Phenylpyruvate+L-Glutamate), encoded by lp_2551 or lp_1407.
Subsystem: Tropane, piperidine and pyridine alkaloid biosynthesis

- CoA + (S)-3-Hydroxy-3-methylglutaryl-CoA ⇌ Acetyl-CoA + Acetoacetyl-CoA + H2O in the C 00001. R01978 ((S)-3-Hydroxy-3-methylglutaryl-CoA+CoA<=>Acetyl-CoA+H2O+Acetoacetyl-CoA), encoded by lp_2067.
Subsystem: Synthesis and degradation of ketone bodies

- Penicillin + H2O ⇌ Penicilloic acid in the C 00001. R06363 (Penicillin+H2O<=>Penicilloicacid), encoded by lp_2385 or lp_0041 or lp_3312 or lp_2341 or lp_0469.
Subsystem: Penicillin and cephalosporin biosynthesis

- NAD+ + Prephenate ⇌ CO2 + 3-(4-Hydroxyphenyl)pyruvate + H+ + NADH in the C 00001. R01728 (Prephenate+NAD+<=>3-(4-Hydroxyphenyl)pyruvate+CO2+NADH+H+), encoded by lp_2034.
- L-Tyrosine + 2-Oxoglutarate ⇌ 3-(4-Hydroxyphenyl)pyruvate + L-Glutamate in the C 00001. R00734 (L-Tyrosine+2-Oxoglutarate<=>3-(4-Hydroxyphenyl)pyruvate+L-Glutamate), encoded by lp_2551 or lp_1407.
Subsystem: Novobiocin biosynthesis

- 9alpha-Hydroxyandrosta-1,4-diene-3,17-dione ⇌ 3-Hydroxy-9,10-secoandrosta-1,3,5(10)-triene-9,17-dione in the C 00001. R09885 (9alpha-Hydroxyandrosta-1,4-diene-3,17-dione<=>3-Hydroxy-9,10-secoandrosta-1,3,5(10)-triene-9,17-dione), no gene assigned.
Subsystem: Steroid degradation

- Dolichyl phosphate + GDP-mannose ⇌ GDP + Dolichyl phosphate D-mannose in the C 00001. R01009 (GDP-mannose+Dolichylphosphate<=>GDP+DolichylphosphateD-mannose), encoded by lp_1524.
Subsystem: N-Glycan biosynthesis

- Indoleglycerol phosphate ⇌ D-Glyceraldehyde 3-phosphate + Indole in the C 00001. R02340 (Indoleglycerolphosphate<=>Indole+D-Glyceraldehyde3-phosphate), encoded by lp_1657 or lp_1658.
Subsystem: Benzoxazinoid biosynthesis

- Dodecanoyl-[acyl-carrier protein] + H2O ⇌ Dodecanoic acid + Acyl-carrier protein in the C 00001. R04014 (Dodecanoyl-[acyl-carrierprotein]+H2O<=>Acyl-carrierprotein+Dodecanoicacid), encoded by lp_0708.
Subsystem: Prodigiosin biosynthesis

- (Indol-3-yl)acetamide + H2O ⇌ Indole-3-acetate + Ammonia in the C 00001. R03096 ((Indol-3-yl)acetamide+H2O<=>Indole-3-acetate+Ammonia), encoded by lp_0433.
- 2-Amino-3-carboxymuconate semialdehyde ⇌ CO2 + 2-Aminomuconate semialdehyde in the C 00001. R04323 (2-Amino-3-carboxymuconatesemialdehyde<=>2-Aminomuconatesemialdehyde+CO2), encoded by lp_3228.
Subsystem: Tryptophan metabolism

- GM1 + H2O ⇌ D-Galactose + GM2 in the C 00001. R06010 (GM1+H2O<=>GM2+D-Galactose), encoded by lp_3469 or lp_3483 or lp_3484.
Subsystem: Glycosphingolipid biosynthesis - ganglio series

- D-Glucose + ATP ⇌ D-Glucose 6-phosphate + ADP in the C 00001. R00299 (ATP+D-Glucose<=>ADP+D-Glucose6-phosphate), encoded by lp_1573 or lp_3172.
Subsystem: Neomycin, kanamycin and gentamicin biosynthesis

- NAD+ + (2-Naphthyl)methanol ⇌ 2-Naphthaldehyde + H+ + NADH in the C 00001. R06927 ((2-Naphthyl)methanol+NAD+<=>2-Naphthaldehyde+NADH+H+), encoded by lp_1521 or lp_1665 or lp_2346 or lp_2873.
- 1-Hydroxymethylnaphthalene + NAD+ ⇌ 1-Naphthaldehyde + H+ + NADH in the C 00001. R06917 (1-Hydroxymethylnaphthalene+NAD+<=>1-Naphthaldehyde+NADH+H+), encoded by lp_2873 or lp_1521 or lp_1665 or lp_2346.
Subsystem: Naphthalene degradation

- 00518 + H2O ⇌ 00517 + D-Galactose in the C 00001. R07807 (G01977+H2O<=>G13073+D-Galactose), encoded by lp_3483 or lp_3484 or lp_3469.
Subsystem: Glycosaminoglycan degradation

- ATP + L-Glutamate ⇌ L-Glutamyl 5-phosphate + ADP in the C 00001. R00239 (ATP+L-Glutamate<=>ADP+L-Glutamyl5-phosphate), encoded by lp_0016.
- NADP+ + L-Glutamate 5-semialdehyde + Orthophosphate ⇌ L-Glutamyl 5-phosphate + NADPH + H+ in the C 00001. R03313 (L-Glutamate5-semialdehyde+Orthophosphate+NADP+<=>L-Glutamyl5-phosphate+NADPH+H+), encoded by lp_0017.
Subsystem: Carbapenem biosynthesis

- Dimethylallyl diphosphate + tRNA ⇌ tRNA containing 6-isopentenyladenosine + Diphosphate in the C 00001. R01122 (Dimethylallyldiphosphate+tRNA<=>Diphosphate+tRNAcontaining6-isopentenyladenosine), encoded by lp_1579.
Subsystem: Zeatin biosynthesis

- NAD+ + Primary alcohol ⇌ Aldehyde + H+ + NADH in the C 00001. R00623 (Primaryalcohol+NAD+<=>Aldehyde+NADH+H+), encoded by lp_1521 or lp_2873 or lp_1665 or lp_2346.
- CoA + Hexadecanoic acid + ATP ⇌ Palmitoyl-CoA + AMP + Diphosphate in the C 00001. R01280 (ATP+Hexadecanoicacid+CoA<=>AMP+Palmitoyl-CoA+Diphosphate), encoded by lp_0581.
Subsystem: Fatty acid degradation

- 1,6,6-Trimethyl-2,7-dioxabicyclo[3.2.2]nonan-3-one ⇌ 4,5-Dihydro-5,5-dimethyl-4-(3-oxobutyl)furan-2(3H)-one in the C 00001. R04578 (1,6,6-Trimethyl-2,7-dioxabicyclo[3.2.2]nonan-3-one<=>4,5-Dihydro-5,5-dimethyl-4-(3-oxobutyl)furan-2(3H)-one), no gene assigned.
Subsystem: Monoterpenoid biosynthesis

- D-Glucose 1-phosphate + dTTP ⇌ dTDP-glucose + Diphosphate in the C 00001. R02328 (dTTP+D-Glucose1-phosphate<=>Diphosphate+dTDP-glucose), encoded by lp_1186.
- dTDP-glucose ⇌ dTDP-4-oxo-6-deoxy-D-glucose + H2O in the C 00001. R06513 (dTDP-glucose<=>dTDP-4-oxo-6-deoxy-D-glucose+H2O), encoded by lp_1189.
Subsystem: Acarbose and validamycin biosynthesis

- dTDP-glucose ⇌ dTDP-4-oxo-6-deoxy-D-glucose + H2O in the C 00001. R06513 (dTDP-glucose<=>dTDP-4-oxo-6-deoxy-D-glucose+H2O), encoded by lp_1189.
Subsystem: Biosynthesis of vancomycin group antibiotics

- NAD+ + L-Dihydroanticapsin ⇌ L-Anticapsin + H+ + NADH in the C 00001. R10917 (L-Dihydroanticapsin+NAD+<=>L-Anticapsin+NADH+H+), encoded by lp_3033.
- Acetyl-CoA + L-Serine ⇌ O-Acetyl-L-serine + CoA in the C 00001. R00586 (L-Serine+Acetyl-CoA<=>O-Acetyl-L-serine+CoA), encoded by lp_0254.
Subsystem: Biosynthesis of secondary metabolites - unclassified

- 1,2-Diacyl-sn-glycerol + Caffeine + NADPH + ATP + H+ + Oxygen ⇌ 1,7-Dimethylxanthine + NADP+ + Phosphatidate + Formaldehyde + ADP + H2O in the C 00001. R07939 (Caffeine+NADPH+Oxygen+H+<=>1,7-Dimethylxanthine+NADP++Formaldehyde+H2O), encoded by lp_1968 or lp_1150 or lp_2159.
Subsystem: Caffeine metabolism

- L-Aspartate ⇌ beta-Alanine + CO2 in the C 00001. R00489 (L-Aspartate<=>beta-Alanine+CO2), encoded by lp_0579.
- 2-Oxoglutarate + beta-Alanine ⇌ 3-Oxopropanoate + L-Glutamate in the C 00001. R00908 (beta-Alanine+2-Oxoglutarate<=>3-Oxopropanoate+L-Glutamate), encoded by lp_1721.
Subsystem: beta-Alanine metabolism

- 4 4-Hydroxylamino-2,6-dinitrotoluene + Oxygen ⇌ 2 2,2'',6,6''-Tetranitro-4,4''-azoxytoluene + 4 H2O in the C 00001. R08020 (44-Hydroxylamino-2,6-dinitrotoluene+Oxygen<=>22,2',6,6'-Tetranitro-4,4'-azoxytoluene+4H2O), no gene assigned.
Subsystem: Nitrotoluene degradation

- Pyruvate + 2-Aminoethylphosphonate ⇌ L-Alanine + Phosphonoacetaldehyde in the C 00001. R04152 (2-Aminoethylphosphonate+Pyruvate<=>Phosphonoacetaldehyde+L-Alanine), encoded by lp_0710.
- Phosphonoacetaldehyde + H2O ⇌ Acetaldehyde + Orthophosphate in the C 00001. R00747 (Phosphonoacetaldehyde+H2O<=>Acetaldehyde+Orthophosphate), encoded by lp_0711.
Subsystem: Phosphonate and phosphinate metabolism

- D-Ribitol 5-phosphate + CTP ⇌ CDP-ribitol + Diphosphate in the C 00001. R02921 (CTP+D-Ribitol5-phosphate<=>Diphosphate+CDP-ribitol), encoded by lp_1816.
Subsystem: Mannose type O-glycan biosynthesis

- Benzyl alcohol + NAD+ ⇌ Benzaldehyde + H+ + NADH in the C 00001. R01763 (Benzylalcohol+NAD+<=>Benzaldehyde+NADH+H+), encoded by lp_3054.
Subsystem: Toluene degradation

- 2 2,3,6-Trihydroxypyridine + 2 Oxygen ⇌ Blue pigment + 2 Hydrogen peroxide in the C 00001. R07948 (22,3,6-Trihydroxypyridine+2Oxygen<=>Bluepigment+2Hydrogenperoxide), no gene assigned.
Subsystem: Non enzymatic

- Pyruvate + L-Aspartate 4-semialdehyde ⇌ (2S,4S)-4-Hydroxy-2,3,4,5-tetrahydrodipicolinate + H2O in the C 00001. R10147 (L-Aspartate4-semialdehyde+Pyruvate<=>(2S,4S)-4-Hydroxy-2,3,4,5-tetrahydrodipicolinate+H2O), encoded by lp_2685 or lp_2123.
- L-Aspartate + ATP ⇌ 4-Phospho-L-aspartate + ADP in the C 00001. R00480 (ATP+L-Aspartate<=>ADP+4-Phospho-L-aspartate), encoded by lp_2308.
Subsystem: Monobactam biosynthesis

- Tetrangomycin ⇌ Tetrangulol + H2O in the C 00001. R06650 (Tetrangomycin<=>Tetrangulol+H2O), no gene assigned.
Subsystem: Biosynthesis of type II polyketide products

- (S)-2-Acetolactate ⇌ (R)-Acetoin + CO2 in the C 00001. R02948 ((S)-2-Acetolactate<=>(R)-Acetoin+CO2), encoded by lp_2030.
- (S)-2-Acetolactate + CO2 ⇌ 2 Pyruvate in the C 00001. R00226 ((S)-2-Acetolactate+CO2<=>2Pyruvate), encoded by lp_1005.
Subsystem: C5-Branched dibasic acid metabolism

- (4S)-7-Hydroxy-4-isopropenyl-7-methyl-2-oxo-oxepanone ⇌ (3S)-3-Isopropenyl-6-oxoheptanoate in the C 00001. R09391 ((4S)-7-Hydroxy-4-isopropenyl-7-methyl-2-oxo-oxepanone<=>(3S)-3-Isopropenyl-6-oxoheptanoate), no gene assigned.
- (4R)-7-Hydroxy-4-isopropenyl-7-methyl-2-oxo-oxepanone ⇌ (3R)-3-Isopropenyl-6-oxoheptanoate in the C 00001. R09392 ((4R)-7-Hydroxy-4-isopropenyl-7-methyl-2-oxo-oxepanone<=>(3R)-3-Isopropenyl-6-oxoheptanoate), no gene assigned.
Subsystem: Limonene and pinene degradation

- D-Ribose 5-phosphate + Aminofructose 6-phosphate ⇌ Sedoheptulose 7-phosphate + Iminoerythrose 4-phosphate in the C 00001. R06590 (Aminofructose6-phosphate+D-Ribose5-phosphate<=>Iminoerythrose4-phosphate+Sedoheptulose7-phosphate), encoded by lp_1083 or lp_0489 or lp_3538.
Subsystem: Biosynthesis of ansamycins

- Acetaldehyde + CoA + NAD+ ⇌ Acetyl-CoA + H+ + NADH in the C 00001. R00228 (Acetaldehyde+CoA+NAD+<=>Acetyl-CoA+NADH+H+), encoded by lp_0329.
Subsystem: Dioxin degradation

- Globotriaosylceramide + H2O ⇌ Lactosylceramide + D-Galactose in the C 00001. R05961 (H2O+Globotriaosylceramide<=>D-Galactose+Lactosylceramide), encoded by lp_3485.
Subsystem: Glycosphingolipid biosynthesis - globo and isoglobo series

- Acetyl-CoA + HCO3- + ATP ⇌ Malonyl-CoA + ADP + Orthophosphate in the C 00001. R00742 (ATP+Acetyl-CoA+HCO3-<=>ADP+Orthophosphate+Malonyl-CoA), encoded by lp_0589 or lp_0590 or lp_0592 or lp_1680 or lp_1678.
Subsystem: Aflatoxin biosynthesis

- 6-Hydroxyhexan-6-olide ⇌ Adipate semialdehyde in the C 00001. R05098 (6-Hydroxyhexan-6-olide<=>Adipatesemialdehyde), no gene assigned.
Subsystem: Caprolactam degradation